Terpenoid backbone biosynthesis in Xanthomonas axonopodis pv. citri (strain 306)
Subsystem of Path2Models BMID000000141738, a genome-scale metabolic model of Xanthomonas axonopodis pv. citri (strain 306). It holds 16 reactions and 24 genes.
The model assigns no subsystems; reactions are grouped by the KEGG pathway of their KEGG reaction, so a group may be only a fragment of its pathway. Arrows are two-way because the pipeline did not curate directions.

reaction | equation | compartment | EC | gene rule | PMID
Acetyl-CoA:acetyl-CoA C-acetyltransferase | CoA + acetoacetyl-CoA(4-) <-> 2 acetyl-CoA(4-) | intracellular | 2.3.1.16, 2.3.1.9 | XAC0213 or XAC1348 | -
1-Deoxy-D-xylulose-5-phosphate pyruvate-lyase (carboxylating) | H(+) + pyruvate + D-glyceraldehyde 3-phosphate <-> CO(2) + 1-deoxy-D-xylulose 5-phosphate(2-) | intracellular | 2.2.1.7 | XAC2565 or MetaCyc_GH55_2565_MONOMER | -
1-Deoxy-D-xylulose-5-phosphate isomeroreductase | H(+) + NADPH + 1-deoxy-D-xylulose 5-phosphate(2-) <-> 2-C-methyl-D-erythritol 4-phosphate(2-) + NADP(+) | intracellular | 1.1.1.267 | XAC1415 or MetaCyc_GH55_1415_MONOMER | -
CTP: 2-C-Methyl-D-erythritol 4-phosphate cytidylyltransferase | H(+) + diphosphate(3-) + 4-CDP-2-C-methyl-D-erythritol(2-) <-> H(+) + 2-C-methyl-D-erythritol 4-phosphate(2-) + CTP(3-) | intracellular | 2.7.7.60 | XAC1721 or MetaCyc_GH55_1721_MONOMER | -
dimethyallyl diphosphate:NADP+ oxidoreductase | Dimethylallyl diphosphate + H2O + NADP(+) <-> H(+) + NADPH + 1-hydroxy-2-methyl-2-(E)-butenyl 4-diphosphate | intracellular | 1.17.1.2 | XAC1256 or MetaCyc_GH55_1256_MONOMER | -
(E)-4-hydroxy-3-methylbut-2-en-1-yl-diphosphate:oxidized ferredoxin oxidoreductase (hydrating) | H(+) + 2-C-methyl-D-erythritol 2,4-cyclic diphosphate(2-) + 2 reduced ferredoxin <-> 2 oxidized ferredoxin + H2O + 1-hydroxy-2-methyl-2-(E)-butenyl 4-diphosphate | intracellular | 1.17.7.1 | XAC1799 or MetaCyc_GH55_1799_MONOMER | -
R08210 | Dimethylallyl diphosphate + H2O + NAD(+) <-> H(+) + NADH(2-) + 1-hydroxy-2-methyl-2-(E)-butenyl 4-diphosphate | intracellular | 1.17.1.2 | XAC1256 | -
isopentenyl-diphosphate:NAD(P)+ oxidoreductase | H2O + NADP(+) + Isopentenyl diphosphate <-> H(+) + NADPH + 1-hydroxy-2-methyl-2-(E)-butenyl 4-diphosphate | intracellular | 1.17.1.2 | XAC1256 or MetaCyc_GH55_1256_MONOMER | -
isopentenyl-diphosphate:NAD+ oxidoreductase | H2O + NAD(+) + Isopentenyl diphosphate <-> H(+) + NADH(2-) + 1-hydroxy-2-methyl-2-(E)-butenyl 4-diphosphate | intracellular | 1.17.1.2 | XAC1256 | -
ATP:4-(Cytidine 5'-diphospho)-2-C-methyl-D-erythritol 2-phosphotransferase | H(+) + 4-CDP-2-C-methyl-D-erythritol 2-phosphate + ADP <-> 4-CDP-2-C-methyl-D-erythritol(2-) + ATP | intracellular | 2.7.1.148 | XAC0948 or MetaCyc_GH55_948_MONOMER | -
2-Phospho-4-(cytidine 5'-diphospho)-2-C-methyl-D-erythritol CMP-lyase (cyclizing) | 4-CDP-2-C-methyl-D-erythritol 2-phosphate <-> 2-C-methyl-D-erythritol 2,4-cyclic diphosphate(2-) + CMP | intracellular | 4.6.1.12 | XAC1722 or MetaCyc_GH55_1722_MONOMER | -
Isopentenyl-diphosphate delta3-delta2-isomerase | Dimethylallyl diphosphate <-> Isopentenyl diphosphate | intracellular | 5.3.3.2 | - | -
GPPSYN-RXN | Dimethylallyl diphosphate + Isopentenyl diphosphate <-> Geranyl diphosphate + diphosphate(3-) | intracellular | 2.5.1.1, 2.5.1.10, 2.5.1.29 | XAC2762 or MetaCyc_GH55_2762_MONOMER | -
Geranyl-diphosphate:isopentenyl-diphosphate geranyltrans-transferase | Geranyl diphosphate + Isopentenyl diphosphate <-> diphosphate(3-) + Farnesyl diphosphate | intracellular | 2.5.1.1, 2.5.1.10, 2.5.1.29 | XAC2762 or MetaCyc_GH55_2762_MONOMER | -
(2E,6E)-farnesyl-diphosphate:isopentenyl-diphosphate cistransferase (adding 8 isopentenyl units) | Farnesyl diphosphate + 8 Isopentenyl diphosphate <-> 8 diphosphate(3-) + Undecaprenyl diphosphate | intracellular | 2.5.1.31 | XAC1417 or MetaCyc_GH55_237_MONOMER or MetaCyc_GH55_1417_MONOMER or MetaCyc_GH55_3002_MONOMER | -
(2E,6E)-farnesyl-diphosphate:isopentenyl-diphosphate farnesyltranstransferase (adding 5 isopentenyl units) | Farnesyl diphosphate + 5 Isopentenyl diphosphate <-> 5 diphosphate(3-) + all-trans-Octaprenyl diphosphate | intracellular | 2.5.1.90 | XAC2906 or MetaCyc_GH55_2906_MONOMER | -

Genes: XAC0213, XAC1348, XAC2565, MetaCyc_GH55_2565_MONOMER, XAC1415, MetaCyc_GH55_1415_MONOMER, XAC1721, MetaCyc_GH55_1721_MONOMER, XAC0948, MetaCyc_GH55_948_MONOMER, XAC1722, MetaCyc_GH55_1722_MONOMER, XAC1799, MetaCyc_GH55_1799_MONOMER, XAC1256, MetaCyc_GH55_1256_MONOMER, XAC2762, MetaCyc_GH55_2762_MONOMER, XAC1417, MetaCyc_GH55_237_MONOMER, MetaCyc_GH55_1417_MONOMER, MetaCyc_GH55_3002_MONOMER, XAC2906, MetaCyc_GH55_2906_MONOMER